seed:TCA Cycle/Oxaloacetate to Succinate in Pseudomonas putida KT2440
Subsystem of Pseudomonas putida KT2440 (brsynth/rptools), a genome-scale metabolic model of Pseudomonas putida KT2440. It holds 11 reactions and 17 genes.

1. R29CE564, EC 1.1.1.299, 1.1.1.37
   H(+) + NADH + oxaloacetate ⇌ NAD(+) + (S)-malate  (cytoplasm)
   Genes: MDH_PSEPK
   Rhea 21432, 21433; KEGG R00342; MetaNetX MNXR101439

2. R65B6F499, EC 1.2.1.88, 1.5.1.12
   1-pyrroline-5-carboxylate + 2 H2O + NAD(+) → H(+) + NADH + L-glutamate  (cytoplasm)
   Genes: Q88D80_PSEPK
   Rhea 16417, 16418; KEGG R00707; MetaNetX MNXR102301

3. RF10CB6AE, EC 1.8.1.4
   (R)-dihydrolipoamide + NAD(+) ⇌ H(+) + NADH + (R)-lipoamide  (cytoplasm)
   Genes: Q88C17_PSEPK or Q88FB1_PSEPK
   Rhea 33059, 33060; KEGG R01698; MetaNetX MNXR100066

4. RED78552D, EC 4.2.1.2
   H2O + fumarate ⇌ (S)-malate  (cytoplasm)
   Genes: FUMC_PSEPK or Q88PA6_PSEPK or Q88PF3_PSEPK
   Rhea 12460, 12461; KEGG R01082; MetaNetX MNXR99705

5. RA3DDFF9E, EC 6.2.1.5
   CoA + succinate + ATP ⇌ ADP + phosphate + succinyl-CoA  (cytoplasm)
   Genes: Q88FB3_PSEPK and SUCC_PSEPK
   Rhea 17661, 17662; KEGG R00405; MetaNetX MNXR104635

6. RB5CAEC66, EC 2.3.1.61
   (R)-dihydrolipoamide + succinyl-CoA ⇌ CoA + S-succinyldihydrolipoamide  (cytoplasm)
   Genes: Q88FB0_PSEPK
   MetaNetX MNXR95656

7. RE0A51CB0, EC 1.3.5.1
   H(+) + succinate + FAD ⇌ FADH2 + fumarate  (cytoplasm)
   Genes: Q88FA5_PSEPK and Q88FA6_PSEPK and Q88FA7_PSEPK and Q88FA8_PSEPK
   Rhea 30343, 30344; KEGG R00408; MetaNetX MNXR99636

8. RFA5C4F15, EC 2.3.3.1, 2.3.3.16, 2.3.3.3
   H2O + acetyl-CoA + oxaloacetate → H(+) + CoA + citrate  (cytoplasm)
   Genes: Q88FA4_PSEPK
   Rhea 16845, 16846; KEGG R00351; MetaNetX MNXR96920

9. RCB2584A5, EC 4.2.1.3
   citrate ⇌ H2O + cis-aconitate  (cytoplasm)
   Genes: Q88KF1_PSEPK or Q88L24_PSEPK
   Rhea 10228, 10229; KEGG R01325; MetaNetX MNXR95386

10. R79C39036, EC 4.2.1.3
   H2O + cis-aconitate ⇌ isocitrate  (cytoplasm)
   Genes: Q88KF1_PSEPK or Q88L24_PSEPK
   Rhea 22144, 22145; KEGG R01900; MetaNetX MNXR95387

11. REEB83731, EC 4.2.1.3
   citrate ⇌ isocitrate  (cytoplasm)
   Genes: Q88KF1_PSEPK or Q88L24_PSEPK
   Rhea 10336, 10337; KEGG R01324; MetaNetX MNXR95384

Genes: MDH_PSEPK, Q88D80_PSEPK, Q88KF1_PSEPK, Q88L24_PSEPK, Q88FB3_PSEPK, SUCC_PSEPK, Q88FB0_PSEPK, Q88FA5_PSEPK, Q88FA6_PSEPK, Q88FA7_PSEPK, Q88FA8_PSEPK, FUMC_PSEPK, Q88PA6_PSEPK, Q88PF3_PSEPK, Q88C17_PSEPK, Q88FB1_PSEPK, Q88FA4_PSEPK